One subsystem of Lactobacillus curvatus strain RI-124 (Tjmoutinho/Lactobacillus), a genome-scale metabolic model of Latilactobacillus curvatus: 9 reactions and 9 genes.
The model file names no subsystems; reactions are grouped by the subsystem or pathway that their identifiers have in BiGG, VMH, KEGG or MetaCyc, so a group may be only a fragment of its pathway.

- NADPH + H+ + L-Sorbose 1P <-> NADP + Sorbitol 6-phosphate in the cytosol. rxn02313 (EC 1.1.1.-), encoded by 28038__SBML_DOTSBML_DOT__peg.1611.
- NAD + Sorbitol 6-phosphate <-> NADH + H+ + D-fructose-6-phosphate in the cytosol. D-sorbitol-6-phosphate:NAD 2-oxidoreductase (EC 1.1.1.140), encoded by 28038__SBML_DOTSBML_DOT__peg.1605 or 28038__SBML_DOTSBML_DOT__peg.1605.
- ATP + L-Fucose <-> ADP + H+ + L-Fucose 1-phosphate in the cytosol. ATP:6-deoxy-L-galactose 1-phosphotransferase (EC 2.7.1.52), encoded by 28038__SBML_DOTSBML_DOT__peg.527.
- ATP + D-Fructose <-> ADP + H+ + D-fructose-1-phosphate in the cytosol. ATP:D-fructose 1-phosphotransferase (EC 2.7.1.3), encoded by 28038__SBML_DOTSBML_DOT__peg.752.
- ATP + D-fructose-1-phosphate <-> ADP + H+ + D-fructose-1,6-bisphosphate in the cytosol. ATP:D-fructose-1-phosphate 6-phosphotransferase (EC 2.7.1.56), encoded by 28038__SBML_DOTSBML_DOT__peg.527 or 28038__SBML_DOTSBML_DOT__peg.901.
- D-fructose-1-phosphate <-> Glycerone-phosphate + D-Glyceraldehyde in the cytosol. D-Fructose 1-phosphate D-glyceraldehyde-3-phosphate-lyase (EC 4.1.2.13), encoded by 28038__SBML_DOTSBML_DOT__peg.1439.
- L-Rhamnulose 1-phosphate <-> Glycerone-phosphate + L-Lactaldehyde in the cytosol. L-Rhamnulose-1-phosphate lactaldehyde-lyase (EC 4.1.2.19), encoded by 28038__SBML_DOTSBML_DOT__peg.1073.
- ATP + D-Glyceraldehyde <-> ADP + H+ + Glyceraldehyde3-phosphate in the cytosol. ATP:D-glyceraldehyde 3-phosphotransferase (EC 2.7.1.28), encoded by 28038__SBML_DOTSBML_DOT__peg.1726.
- D-mannose-6-phosphate <-> D-Mannose1-phosphate in the cytosol. D-Mannose 6-phosphate 1,6-phosphomutase (EC 5.4.2.8), encoded by 28038__SBML_DOTSBML_DOT__peg.1489.

Genes: 28038__SBML_DOTSBML_DOT__peg.1726, 28038__SBML_DOTSBML_DOT__peg.527, 28038__SBML_DOTSBML_DOT__peg.901, 28038__SBML_DOTSBML_DOT__peg.1605, 28038__SBML_DOTSBML_DOT__peg.1611, 28038__SBML_DOTSBML_DOT__peg.752, 28038__SBML_DOTSBML_DOT__peg.1439, 28038__SBML_DOTSBML_DOT__peg.1073, 28038__SBML_DOTSBML_DOT__peg.1489

Subsystem: Fructose and mannose metabolism